Glutamate metabolism in Capnocytophaga sputigena ATCC 33612
Subsystem of AGORA 1.03 Capnocytophaga sputigena ATCC 33612, a genome-scale metabolic model of Capnocytophaga sputigena ATCC 33612. It holds 6 reactions and 5 genes.

- D-Glutamate <=> L-glutamate(1-) in the cytosol. glutamate racemase (EC 5.1.1.3), encoded by 553177.6.peg.13.
- ATP + L-glutamate(1-) + Ammonium => ADP + L-glutamine + H+ + phosphate in the cytosol. Glutamine Synthetase (EC 6.3.1.2), encoded by 553177.6.peg.1367.
- L-glutamine + H2O => L-glutamate(1-) + Ammonium in the cytosol. glutaminase (EC 1.4.1.13, 1.4.7.1, 3.5.1.2), encoded by 553177.6.peg.2103.
- L-glutamate(1-) + H2O + NADP+ <=> 2-Oxoglutarate + H+ + NADPH + Ammonium in the cytosol. glutamate dehydrogenase (NADP) (EC 1.4.1.13, 1.4.1.3, 1.4.1.4), encoded by 553177.6.peg.2389.
- 1-Pyrroline-5-carboxylate + 2 H2O + NAD+ => L-glutamate(1-) + H+ + NADH in the cytosol. 1-pyrroline-5-carboxylate dehydrogenase (EC 1.2.1.88, 1.5.1.12), encoded by g.2243.peg.1580.
- L-Glutamate 5-semialdehyde + H2O + NAD+ => L-glutamate(1-) + 2 H+ + NADH in the cytosol. 1-pyrroline-5-carboxylate dehydrogenase (EC 1.2.1.88, 1.5.1.12), encoded by g.2243.peg.1580.

Genes: 553177.6.peg.1367, 553177.6.peg.2389, 553177.6.peg.2103, 553177.6.peg.13, g.2243.peg.1580